One subsystem of blankName (saracardoso/Metabolic_Models), a genome-scale metabolic model of Homo sapiens: 4034 reactions and 586 genes (part 16 of 21).

3011. Transport of IleGlyArg, Extracellular
   H+ [extracellular] + Isolecyl-Glycyl-Arginine [extracellular] -> H+ [cytosol] + Isolecyl-Glycyl-Arginine [cytosol]
   Genes: SLC15A1 or SLC15A2 Closed in the default model.

3012. Transport of IleProLys, Extracellular
   H+ [extracellular] + Isolecyl-Prolyl-Lysine [extracellular] -> H+ [cytosol] + Isolecyl-Prolyl-Lysine [cytosol]
   Genes: SLC15A1 or SLC15A2 Closed in the default model.

3013. Transport of IleSerArg, Extracellular
   H+ [extracellular] + Isolecyl-Seryl-Arginine [extracellular] -> H+ [cytosol] + Isolecyl-Seryl-Arginine [cytosol]
   Genes: SLC15A1 or SLC15A2 Closed in the default model.

3014. Transport of IleTrptyr, Extracellular
   H+ [extracellular] + Isolecyl-Tryptophanyl-Tyrosine [extracellular] -> H+ [cytosol] + Isolecyl-Tryptophanyl-Tyrosine [cytosol]
   Genes: SLC15A1 or SLC15A2 Closed in the default model.

3015. Transport of LeuAlaArg, Extracellular
   H+ [extracellular] + Leucyl-Alanyl-Arginine [extracellular] -> H+ [cytosol] + Leucyl-Alanyl-Arginine [cytosol]
   Genes: SLC15A1 or SLC15A2 Closed in the default model.

3016. Transport of LeuAsnAsp, Extracellular
   H+ [extracellular] + Leucyl-Asparaginyl-Aspartate [extracellular] -> H+ [cytosol] + Leucyl-Asparaginyl-Aspartate [cytosol]
   Genes: SLC15A1 or SLC15A2 Closed in the default model.

3017. Transport of LeuAspLys, Extracellular
   H+ [extracellular] + Leucyl-Aspartyl-Lysine [extracellular] -> H+ [cytosol] + Leucyl-Aspartyl-Lysine [cytosol]
   Genes: SLC15A1 or SLC15A2 Closed in the default model.

3018. Transport of LeuLeuTrp, Extracellular
   H+ [extracellular] + Leucyl-Leucyl-Tryptophan [extracellular] -> H+ [cytosol] + Leucyl-Leucyl-Tryptophan [cytosol]
   Genes: SLC15A1 or SLC15A2 Closed in the default model.

3019. Transport of LeuPro, Extracellular
   H+ [extracellular] + Leucyl-Proline [extracellular] -> H+ [cytosol] + Leucyl-Proline [cytosol]
   Genes: SLC15A1 or SLC15A2 Closed in the default model.

3020. Transport of LeuProArg, Extracellular
   H+ [extracellular] + Leucyl-Prolyl-Arginine [extracellular] -> H+ [cytosol] + Leucyl-Prolyl-Arginine [cytosol]
   Genes: SLC15A1 or SLC15A2 Closed in the default model.

3021. Transport of LeuSerTrp, Extracellular
   H+ [extracellular] + Leucyl-Seryl-Tryptophan [extracellular] -> H+ [cytosol] + Leucyl-Seryl-Tryptophan [cytosol]
   Genes: SLC15A1 or SLC15A2 Closed in the default model.

3022. Transport of LeuTrp, Extracellular
   H+ [extracellular] + Leucyl-Tryptophan [extracellular] -> H+ [cytosol] + Leucyl-Tryptophan [cytosol]
   Genes: SLC15A1 or SLC15A2 Closed in the default model.

3023. Transport of LeuTrpArg, Extracellular
   H+ [extracellular] + Leucyl-Tryptophanyl-Arginine [extracellular] -> H+ [cytosol] + Leucyl-Tryptophanyl-Arginine [cytosol]
   Genes: SLC15A1 or SLC15A2 Closed in the default model.

3024. Transport of Leutyrtyr, Extracellular
   H+ [extracellular] + Leucyl-Tyrosyl-Tyrosine [extracellular] -> H+ [cytosol] + Leucyl-Tyrosyl-Tyrosine [cytosol]
   Genes: SLC15A1 or SLC15A2 Closed in the default model.

3025. Transport of LeuVal, Extracellular
   H+ [extracellular] + Leucyl-Valine [extracellular] -> H+ [cytosol] + Leucyl-Valine [cytosol]
   Genes: SLC15A1 or SLC15A2 Closed in the default model.

3026. Transport of LysArgLeu, Extracellular
   H+ [extracellular] + Lysyl-Arginyl-Leucine [extracellular] -> H+ [cytosol] + Lysyl-Arginyl-Leucine [cytosol]
   Genes: SLC15A1 or SLC15A2 Closed in the default model.

3027. Transport of LysCysHis, Extracellular
   H+ [extracellular] + Lysyl-Cysteinyl-Histidine [extracellular] -> H+ [cytosol] + Lysyl-Cysteinyl-Histidine [cytosol]
   Genes: SLC15A1 or SLC15A2 Closed in the default model.

3028. Transport of LysGlnPhe, Extracellular
   H+ [extracellular] + Lysyl-Glutaminyl-Phenylalanine [extracellular] -> H+ [cytosol] + Lysyl-Glutaminyl-Phenylalanine [cytosol]
   Genes: SLC15A1 or SLC15A2 Closed in the default model.

3029. Transport of LysGluGlu, Extracellular
   H+ [extracellular] + Lysyl-Glutamyl-Glutamate [extracellular] -> H+ [cytosol] + Lysyl-Glutamyl-Glutamate [cytosol]
   Genes: SLC15A1 or SLC15A2 Closed in the default model.

3030. Transport of LysLysLys, Extracellular
   H+ [extracellular] + Lysyl-Lysyl-Lysine [extracellular] -> H+ [cytosol] + Lysyl-Lysyl-Lysine [cytosol]
   Genes: SLC15A1 or SLC15A2 Closed in the default model.

3031. Transport of LysPheIle, Extracellular
   H+ [extracellular] + Lysyl-Phenylalanyl-Isoleucine [extracellular] -> H+ [cytosol] + Lysyl-Phenylalanyl-Isoleucine [cytosol]
   Genes: SLC15A1 or SLC15A2 Closed in the default model.

3032. Transport of LysTrpArg, Extracellular
   H+ [extracellular] + Lysyl-Tryptophanyl-Arginine [extracellular] -> H+ [cytosol] + Lysyl-Tryptophanyl-Arginine [cytosol]
   Genes: SLC15A1 or SLC15A2 Closed in the default model.

3033. Transport of LystyrIle, Extracellular
   H+ [extracellular] + Lysyl-Tyrosyl-Isoleucine [extracellular] -> H+ [cytosol] + Lysyl-Tyrosyl-Isoleucine [cytosol]
   Genes: SLC15A1 or SLC15A2 Closed in the default model.

3034. Transport of LysValPhe, Extracellular
   H+ [extracellular] + Lysyl-Valyl-Phenylalanine [extracellular] -> H+ [cytosol] + Lysyl-Valyl-Phenylalanine [cytosol]
   Genes: SLC15A1 or SLC15A2 Closed in the default model.

3035. Transport of LysValTrp, Extracellular
   H+ [extracellular] + Lysyl-Valyl-Tryptophan [extracellular] -> H+ [cytosol] + Lysyl-Valyl-Tryptophan [cytosol]
   Genes: SLC15A1 or SLC15A2 Closed in the default model.

3036. Transport of MetArgLeu, Extracellular
   H+ [extracellular] + Methionyl-Arginyl-Leucine [extracellular] -> H+ [cytosol] + Methionyl-Arginyl-Leucine [cytosol]
   Genes: SLC15A1 or SLC15A2 Closed in the default model.

3037. Transport of MetAsntyr, Extracellular
   H+ [extracellular] + Methionyl-Asparaginyl-Tyrosine [extracellular] -> H+ [cytosol] + Methionyl-Asparaginyl-Tyrosine [cytosol]
   Genes: SLC15A1 or SLC15A2 Closed in the default model.

3038. Transport of MetGlntyr, Extracellular
   H+ [extracellular] + Methionyl-Glutaminyl-Tyrosine [extracellular] -> H+ [cytosol] + Methionyl-Glutaminyl-Tyrosine [cytosol]
   Genes: SLC15A1 or SLC15A2 Closed in the default model.

3039. Transport of MetGlyArg, Extracellular
   H+ [extracellular] + Methionyl-Glycyl-Arginine [extracellular] -> H+ [cytosol] + Methionyl-Glycyl-Arginine [cytosol]
   Genes: SLC15A1 or SLC15A2 Closed in the default model.

3040. Transport of MetHisLys, Extracellular
   H+ [extracellular] + Methionyl-Histidyl-Lysine [extracellular] -> H+ [cytosol] + Methionyl-Histidyl-Lysine [cytosol]
   Genes: SLC15A1 or SLC15A2 Closed in the default model.

3041. Transport of MetMetIle, Extracellular
   H+ [extracellular] + Methionyl-Methionyl-Isoleucine [extracellular] -> H+ [cytosol] + Methionyl-Methionyl-Isoleucine [cytosol]
   Genes: SLC15A1 or SLC15A2 Closed in the default model.

3042. Transport of MetPheArg, Extracellular
   H+ [extracellular] + Methionyl-Phenylalanyl-Arginine [extracellular] -> H+ [cytosol] + Methionyl-Phenylalanyl-Arginine [cytosol]
   Genes: SLC15A1 or SLC15A2 Closed in the default model.

3043. Transport of MetTrpPhe, Extracellular
   H+ [extracellular] + Methionyl-Tryptophanyl-Phenylalanine [extracellular] -> H+ [cytosol] + Methionyl-Tryptophanyl-Phenylalanine [cytosol]
   Genes: SLC15A1 or SLC15A2 Closed in the default model.

3044. Transport of PheAsnMet, Extracellular
   H+ [extracellular] + Phenylalanyl-Asparaginyl-Methionine [extracellular] -> H+ [cytosol] + Phenylalanyl-Asparaginyl-Methionine [cytosol]
   Genes: SLC15A1 or SLC15A2 Closed in the default model.

3045. Transport of PheAsp, Extracellular
   H+ [extracellular] + Phenylalanyl-Aspartate [extracellular] -> H+ [cytosol] + Phenylalanyl-Aspartate [cytosol]
   Genes: SLC15A1 or SLC15A2 Closed in the default model.

3046. Transport of PheGlnPhe, Extracellular
   H+ [extracellular] + Phenylalanyl-Glutaminyl-Phenylalanine [extracellular] -> H+ [cytosol] + Phenylalanyl-Glutaminyl-Phenylalanine [cytosol]
   Genes: SLC15A1 or SLC15A2 Closed in the default model.

3047. Transport of PheLeu, Extracellular
   H+ [extracellular] + Phenylalanyl-Leucine [extracellular] -> H+ [cytosol] + Phenylalanyl-Leucine [cytosol]
   Genes: SLC15A1 or SLC15A2 Closed in the default model.

3048. Transport of PheLeuAsp, Extracellular
   H+ [extracellular] + Phenylalanyl-Leucyl-Aspartate [extracellular] -> H+ [cytosol] + Phenylalanyl-Leucyl-Aspartate [cytosol]
   Genes: SLC15A1 or SLC15A2 Closed in the default model.

3049. Transport of PheLeuHis, Extracellular
   H+ [extracellular] + Phenylalanyl-Leucyl-Histidine [extracellular] -> H+ [cytosol] + Phenylalanyl-Leucyl-Histidine [cytosol]
   Genes: SLC15A1 or SLC15A2 Closed in the default model.

3050. Transport of PheLysAla, Extracellular
   H+ [extracellular] + Phenylalanyl-Lysyl-Alanine [extracellular] -> H+ [cytosol] + Phenylalanyl-Lysyl-Alanine [cytosol]
   Genes: SLC15A1 or SLC15A2 Closed in the default model.

3051. Transport of PheLysPro, Extracellular
   H+ [extracellular] + Phenylalanyl-Lysyl-Proline [extracellular] -> H+ [cytosol] + Phenylalanyl-Lysyl-Proline [cytosol]
   Genes: SLC15A1 or SLC15A2 Closed in the default model.

3052. Transport of PhePhe, Extracellular
   H+ [extracellular] + Phenylalanyl-Phenylalanine [extracellular] -> H+ [cytosol] + Phenylalanyl-Phenylalanine [cytosol]
   Genes: SLC15A1 or SLC15A2 Closed in the default model.

3053. Transport of PhePheAsn, Extracellular
   H+ [extracellular] + Phenylalanyl-Phenylalaninyl-Asparagine [extracellular] -> H+ [cytosol] + Phenylalanyl-Phenylalaninyl-Asparagine [cytosol]
   Genes: SLC15A1 or SLC15A2 Closed in the default model.

3054. Transport of PhePheThr, Extracellular
   H+ [extracellular] + Phenylalanyl-Phenylalaninyl-Threonine [extracellular] -> H+ [cytosol] + Phenylalanyl-Phenylalaninyl-Threonine [cytosol]
   Genes: SLC15A1 or SLC15A2 Closed in the default model.

3055. Transport of PheProArg, Extracellular
   H+ [extracellular] + Phenylalanyl-Prolyl-Arginine [extracellular] -> H+ [cytosol] + Phenylalanyl-Prolyl-Arginine [cytosol]
   Genes: SLC15A1 or SLC15A2 Closed in the default model.

3056. Transport of PheSerTrp, Extracellular
   H+ [extracellular] + Phenylalanyl-Seryl-Tryptophan [extracellular] -> H+ [cytosol] + Phenylalanyl-Seryl-Tryptophan [cytosol]
   Genes: SLC15A1 or SLC15A2 Closed in the default model.

3057. Transport of PheThrLys, Extracellular
   H+ [extracellular] + Phenylalanyl-Threonyl-Lysine [extracellular] -> H+ [cytosol] + Phenylalanyl-Threonyl-Lysine [cytosol]
   Genes: SLC15A1 or SLC15A2 Closed in the default model.

3058. Transport of PheTrpLeu, Extracellular
   H+ [extracellular] + Phenylalanyl-Tryptophanyl-Leucine [extracellular] -> H+ [cytosol] + Phenylalanyl-Tryptophanyl-Leucine [cytosol]
   Genes: SLC15A1 or SLC15A2 Closed in the default model.

3059. Transport of Phetyr, Extracellular
   H+ [extracellular] + Phenylalanyl-Tyrosine [extracellular] -> H+ [cytosol] + Phenylalanyl-Tyrosine [cytosol]
   Genes: SLC15A1 or SLC15A2 Closed in the default model.

3060. Transport of PhetyrGln, Extracellular
   H+ [extracellular] + Phenylalanyl-Tyrosinyl-Glutamine [extracellular] -> H+ [cytosol] + Phenylalanyl-Tyrosinyl-Glutamine [cytosol]
   Genes: SLC15A1 or SLC15A2 Closed in the default model.

3061. Transport of PhetyrLys, Extracellular
   H+ [extracellular] + Phenylalanyl-Tyrosinyl-Lysine [extracellular] -> H+ [cytosol] + Phenylalanyl-Tyrosinyl-Lysine [cytosol]
   Genes: SLC15A1 or SLC15A2 Closed in the default model.

3062. Transport of ProArgAsp, Extracellular
   H+ [extracellular] + Prolyl-Arginyl-Aspartate [extracellular] -> H+ [cytosol] + Prolyl-Arginyl-Aspartate [cytosol]
   Genes: SLC15A1 or SLC15A2 Closed in the default model.

3063. Transport of ProArgCys, Extracellular
   H+ [extracellular] + Prolyl-Arginyl-Cysteine [extracellular] -> H+ [cytosol] + Prolyl-Arginyl-Cysteine [cytosol]
   Genes: SLC15A1 or SLC15A2 Closed in the default model.

3064. Transport of ProAsnCys, Extracellular
   H+ [extracellular] + Prolyl-Asparaginyl-Cysteine [extracellular] -> H+ [cytosol] + Prolyl-Asparaginyl-Cysteine [cytosol]
   Genes: SLC15A1 or SLC15A2 Closed in the default model.

3065. Transport of ProCys, Extracellular
   H+ [extracellular] + Prolyl-Cysteine [extracellular] -> H+ [cytosol] + Prolyl-Cysteine [cytosol]
   Genes: SLC15A1 or SLC15A2 Closed in the default model.

3066. Transport of ProGlnPro, Extracellular
   H+ [extracellular] + Prolyl-Glutaminyl-Proline [extracellular] -> H+ [cytosol] + Prolyl-Glutaminyl-Proline [cytosol]
   Genes: SLC15A1 or SLC15A2 Closed in the default model.

3067. Transport of ProGluLys, Extracellular
   H+ [extracellular] + Prolyl-Glutamatsyl-Lysine [extracellular] -> H+ [cytosol] + Prolyl-Glutamatsyl-Lysine [cytosol]
   Genes: SLC15A1 or SLC15A2 Closed in the default model.

3068. Transport of ProHis, Extracellular
   H+ [extracellular] + Prolyl-Histidine [extracellular] -> H+ [cytosol] + Prolyl-Histidine [cytosol]
   Genes: SLC15A1 or SLC15A2 Closed in the default model.

3069. Transport of ProHistyr, Extracellular
   H+ [extracellular] + Prolyl-Histidyl-Tyrosine [extracellular] -> H+ [cytosol] + Prolyl-Histidyl-Tyrosine [cytosol]
   Genes: SLC15A1 or SLC15A2 Closed in the default model.

3070. Transport of ProLeuArg, Extracellular
   H+ [extracellular] + Prolyl-Leucyl-Arginine [extracellular] -> H+ [cytosol] + Prolyl-Leucyl-Arginine [cytosol]
   Genes: SLC15A1 or SLC15A2 Closed in the default model.

3071. Transport of ProLysPro, Extracellular
   H+ [extracellular] + Prolyl-Lysyl-Proline [extracellular] -> H+ [cytosol] + Prolyl-Lysyl-Proline [cytosol]
   Genes: SLC15A1 or SLC15A2 Closed in the default model.

3072. Transport of ProPhe, Extracellular
   H+ [extracellular] + Prolyl-Phenylalanine [extracellular] -> H+ [cytosol] + Prolyl-Phenylalanine [cytosol]
   Genes: SLC15A1 or SLC15A2 Closed in the default model.

3073. Transport of ProProArg, Extracellular
   H+ [extracellular] + Prolyl-Prolyl-Arginine [extracellular] -> H+ [cytosol] + Prolyl-Prolyl-Arginine [cytosol]
   Genes: SLC15A1 or SLC15A2 Closed in the default model.

3074. Transport of ProProPro, Extracellular
   H+ [extracellular] + Prolyl-Prolyl-Proline [extracellular] -> H+ [cytosol] + Prolyl-Prolyl-Proline [cytosol]
   Genes: SLC15A1 or SLC15A2 Closed in the default model.

3075. Transport of ProTrpLys, Extracellular
   H+ [extracellular] + Prolyl-Tryptophanyl-Lysine [extracellular] -> H+ [cytosol] + Prolyl-Tryptophanyl-Lysine [cytosol]
   Genes: SLC15A1 or SLC15A2 Closed in the default model.

3076. Transport of ProTrpThr, Extracellular
   H+ [extracellular] + Prolyl-Tryptophanyl-Threonine [extracellular] -> H+ [cytosol] + Prolyl-Tryptophanyl-Threonine [cytosol]
   Genes: SLC15A1 or SLC15A2 Closed in the default model.

3077. Transport of ProValGln, Extracellular
   H+ [extracellular] + Prolyl-Valyl-Glutamine [extracellular] -> H+ [cytosol] + Prolyl-Valyl-Glutamine [cytosol]
   Genes: SLC15A1 or SLC15A2 Closed in the default model.

3078. Transport of SerArgAla, Extracellular
   H+ [extracellular] + Seryl-Arginyl-Alanine [extracellular] -> H+ [cytosol] + Seryl-Arginyl-Alanine [cytosol]
   Genes: SLC15A1 or SLC15A2 Closed in the default model.

3079. Transport of SerArgTrp, Extracellular
   H+ [extracellular] + Seryl-Arginyl-Tryptophan [extracellular] -> H+ [cytosol] + Seryl-Arginyl-Tryptophan [cytosol]
   Genes: SLC15A1 or SLC15A2 Closed in the default model.

3080. Transport of SerCysArg, Extracellular
   H+ [extracellular] + Seryl-Cysteinyl-Arginine [extracellular] -> H+ [cytosol] + Seryl-Cysteinyl-Arginine [cytosol]
   Genes: SLC15A1 or SLC15A2 Closed in the default model.

3081. Transport of SerGlyGlu, Extracellular
   H+ [extracellular] + Seryl-Glycyl-Glutamate [extracellular] -> H+ [cytosol] + Seryl-Glycyl-Glutamate [cytosol]
   Genes: SLC15A1 or SLC15A2 Closed in the default model.

3082. Transport of SerLysHis, Extracellular
   H+ [extracellular] + Seryl-Lysyl-Histidine [extracellular] -> H+ [cytosol] + Seryl-Lysyl-Histidine [cytosol]
   Genes: SLC15A1 or SLC15A2 Closed in the default model.

3083. Transport of SerPheLys, Extracellular
   H+ [extracellular] + Seryl-Phenylalanyl-Lysine [extracellular] -> H+ [cytosol] + Seryl-Phenylalanyl-Lysine [cytosol]
   Genes: SLC15A1 or SLC15A2 Closed in the default model.

3084. Transport of SerTrpHis, Extracellular
   H+ [extracellular] + Seryl-Tryptophanyl-Histidine [extracellular] -> H+ [cytosol] + Seryl-Tryptophanyl-Histidine [cytosol]
   Genes: SLC15A1 or SLC15A2 Closed in the default model.

3085. Transport of ThrArgtyr, Extracellular
   H+ [extracellular] + Threonyl-Arginyl-Tyrosine [extracellular] -> H+ [cytosol] + Threonyl-Arginyl-Tyrosine [cytosol]
   Genes: SLC15A1 or SLC15A2 Closed in the default model.

3086. Transport of ThrAsntyr, Extracellular
   H+ [extracellular] + Threonyl-Asparaginyl-Tyrosine [extracellular] -> H+ [cytosol] + Threonyl-Asparaginyl-Tyrosine [cytosol]
   Genes: SLC15A1 or SLC15A2 Closed in the default model.

3087. Transport of ThrGlnGlu, Extracellular
   H+ [extracellular] + Threonyl-Glutaminyl-Glutamate [extracellular] -> H+ [cytosol] + Threonyl-Glutaminyl-Glutamate [cytosol]
   Genes: SLC15A1 or SLC15A2 Closed in the default model.

3088. Transport of ThrGlntyr, Extracellular
   H+ [extracellular] + Threonyl-Glutaminyl-Tyrosine [extracellular] -> H+ [cytosol] + Threonyl-Glutaminyl-Tyrosine [cytosol]
   Genes: SLC15A1 or SLC15A2 Closed in the default model.

3089. Transport of ThrHisHis, Extracellular
   H+ [extracellular] + Threonyl-Histidinyl-Histidine [extracellular] -> H+ [cytosol] + Threonyl-Histidinyl-Histidine [cytosol]
   Genes: SLC15A1 or SLC15A2 Closed in the default model.

3090. Transport of ThrIleArg, Extracellular
   H+ [extracellular] + Threonyl-Isoleucyl-Arginine [extracellular] -> H+ [cytosol] + Threonyl-Isoleucyl-Arginine [cytosol]
   Genes: SLC15A1 or SLC15A2 Closed in the default model.

3091. Transport of ThrMetArg, Extracellular
   H+ [extracellular] + Threonyl-Methionyl-Arginine [extracellular] -> H+ [cytosol] + Threonyl-Methionyl-Arginine [cytosol]
   Genes: SLC15A1 or SLC15A2 Closed in the default model.

3092. Transport of ThrPheArg, Extracellular
   H+ [extracellular] + Threonyl-Phenylalanyl-Arginine [extracellular] -> H+ [cytosol] + Threonyl-Phenylalanyl-Arginine [cytosol]
   Genes: SLC15A1 or SLC15A2 Closed in the default model.

3093. Transport of ThrSerArg, Extracellular
   H+ [extracellular] + Threonyl-Seryl-Arginine [extracellular] -> H+ [cytosol] + Threonyl-Seryl-Arginine [cytosol]
   Genes: SLC15A1 or SLC15A2 Closed in the default model.

3094. Transport of ThrThrArg, Extracellular
   H+ [extracellular] + Threonyl-Threonyl-Arginine [extracellular] -> H+ [cytosol] + Threonyl-Threonyl-Arginine [cytosol]
   Genes: SLC15A1 or SLC15A2 Closed in the default model.

3095. Transport of ThrtyrMet, Extracellular
   H+ [extracellular] + Threonyl-Tyrosyl-Methionine [extracellular] -> H+ [cytosol] + Threonyl-Tyrosyl-Methionine [cytosol]
   Genes: SLC15A1 or SLC15A2 Closed in the default model.

3096. Transport of TrpAlaPro, Extracellular
   H+ [extracellular] + Tryptophanyl-Alanyl-Proline [extracellular] -> H+ [cytosol] + Tryptophanyl-Alanyl-Proline [cytosol]
   Genes: SLC15A1 or SLC15A2 Closed in the default model.

3097. Transport of TrpArgAla, Extracellular
   H+ [extracellular] + Tryptophanyl-Arginyl-Alanine [extracellular] -> H+ [cytosol] + Tryptophanyl-Arginyl-Alanine [cytosol]
   Genes: SLC15A1 or SLC15A2 Closed in the default model.

3098. Transport of TrpAspAsp, Extracellular
   H+ [extracellular] + Tryptophanyl-Aspartyl-Aspartate [extracellular] -> H+ [cytosol] + Tryptophanyl-Aspartyl-Aspartate [cytosol]
   Genes: SLC15A1 or SLC15A2 Closed in the default model.

3099. Transport of TrpGlnGln, Extracellular
   H+ [extracellular] + Tryptophanyl-Glutaminyl-Glutamine [extracellular] -> H+ [cytosol] + Tryptophanyl-Glutaminyl-Glutamine [cytosol]
   Genes: SLC15A1 or SLC15A2 Closed in the default model.

3100. Transport of TrpGluGly, Extracellular
   H+ [extracellular] + Tryptophanyl-Glutamyl-Glycine [extracellular] -> H+ [cytosol] + Tryptophanyl-Glutamyl-Glycine [cytosol]
   Genes: SLC15A1 or SLC15A2 Closed in the default model.

3101. Transport of TrpGluLeu, Extracellular
   H+ [extracellular] + Tryptophanyl-Glutamyl-Leucine [extracellular] -> H+ [cytosol] + Tryptophanyl-Glutamyl-Leucine [cytosol]
   Genes: SLC15A1 or SLC15A2 Closed in the default model.

3102. Transport of TrpGluPro, Extracellular
   H+ [extracellular] + Tryptophanyl-Glutamyl-Proline [extracellular] -> H+ [cytosol] + Tryptophanyl-Glutamyl-Proline [cytosol]
   Genes: SLC15A1 or SLC15A2 Closed in the default model.

3103. Transport of TrpGlutyr, Extracellular
   H+ [extracellular] + Tryptophanyl-Glutamyl-Tyrosine [extracellular] -> H+ [cytosol] + Tryptophanyl-Glutamyl-Tyrosine [cytosol]
   Genes: SLC15A1 or SLC15A2 Closed in the default model.

3104. Transport of TrpGlyLeu, Extracellular
   H+ [extracellular] + Tryptophanyl-Glycyl-Leucine [extracellular] -> H+ [cytosol] + Tryptophanyl-Glycyl-Leucine [cytosol]
   Genes: SLC15A1 or SLC15A2 Closed in the default model.

3105. Transport of TrpGlyPhe, Extracellular
   H+ [extracellular] + Tryptophanyl-Glycyl-Phenylalanine [extracellular] -> H+ [cytosol] + Tryptophanyl-Glycyl-Phenylalanine [cytosol]
   Genes: SLC15A1 or SLC15A2 Closed in the default model.

3106. Transport of TrpGlyVal, Extracellular
   H+ [extracellular] + Tryptophanyl-Glycyl-Valine [extracellular] -> H+ [cytosol] + Tryptophanyl-Glycyl-Valine [cytosol]
   Genes: SLC15A1 or SLC15A2 Closed in the default model.

3107. Transport of TrpHisMet, Extracellular
   H+ [extracellular] + Tryptophanyl-Histidyl-Methionine [extracellular] -> H+ [cytosol] + Tryptophanyl-Histidyl-Methionine [cytosol]
   Genes: SLC15A1 or SLC15A2 Closed in the default model.

3108. Transport of TrpIleLys, Extracellular
   H+ [extracellular] + Tryptophanyl-Isoleucyl-Lysine [extracellular] -> H+ [cytosol] + Tryptophanyl-Isoleucyl-Lysine [cytosol]
   Genes: SLC15A1 or SLC15A2 Closed in the default model.

3109. Transport of TrpIleTrp, Extracellular
   H+ [extracellular] + Tryptophanyl-Isoleucyl-Tryptophan [extracellular] -> H+ [cytosol] + Tryptophanyl-Isoleucyl-Tryptophan [cytosol]
   Genes: SLC15A1 or SLC15A2 Closed in the default model.

3110. Transport of TrpLeuVal, Extracellular
   H+ [extracellular] + Tryptophanyl-Leucyl-Valine [extracellular] -> H+ [cytosol] + Tryptophanyl-Leucyl-Valine [cytosol]
   Genes: SLC15A1 or SLC15A2 Closed in the default model.

3111. Transport of TrpLys, Extracellular
   H+ [extracellular] + Tryptophanyl-Lysine [extracellular] -> H+ [cytosol] + Tryptophanyl-Lysine [cytosol]
   Genes: SLC15A1 or SLC15A2 Closed in the default model.

3112. Transport of TrpMetArg, Extracellular
   H+ [extracellular] + Tryptophanyl-Methionyl-Arginine [extracellular] -> H+ [cytosol] + Tryptophanyl-Methionyl-Arginine [cytosol]
   Genes: SLC15A1 or SLC15A2 Closed in the default model.

3113. Transport of TrpMetVal, Extracellular
   H+ [extracellular] + Tryptophanyl-Methionyl-Valine [extracellular] -> H+ [cytosol] + Tryptophanyl-Methionyl-Valine [cytosol]
   Genes: SLC15A1 or SLC15A2 Closed in the default model.

3114. Transport of TrpPhe, Extracellular
   H+ [extracellular] + Tryptophanyl-Phenylalanine [extracellular] -> H+ [cytosol] + Tryptophanyl-Phenylalanine [cytosol]
   Genes: SLC15A1 or SLC15A2 Closed in the default model.

3115. Transport of TrpProGly, Extracellular
   H+ [extracellular] + Tryptophanyl-Prolyl-Glycine [extracellular] -> H+ [cytosol] + Tryptophanyl-Prolyl-Glycine [cytosol]
   Genes: SLC15A1 or SLC15A2 Closed in the default model.

3116. Transport of TrpProLeu, Extracellular
   H+ [extracellular] + Tryptophanyl-Prolyl-Leucine [extracellular] -> H+ [cytosol] + Tryptophanyl-Prolyl-Leucine [cytosol]
   Genes: SLC15A1 or SLC15A2 Closed in the default model.

3117. Transport of TrpProVal, Extracellular
   H+ [extracellular] + Tryptophanyl-Prolyl-Valine [extracellular] -> H+ [cytosol] + Tryptophanyl-Prolyl-Valine [cytosol]
   Genes: SLC15A1 or SLC15A2 Closed in the default model.

3118. Transport of TrpSertyr, Extracellular
   H+ [extracellular] + Tryptophanyl-Seryl-Tyrosine [extracellular] -> H+ [cytosol] + Tryptophanyl-Seryl-Tyrosine [cytosol]
   Genes: SLC15A1 or SLC15A2 Closed in the default model.

3119. Transport of TrpThrGlu, Extracellular
   H+ [extracellular] + Tryptophanyl-Threonyl-Glutamate [extracellular] -> H+ [cytosol] + Tryptophanyl-Threonyl-Glutamate [cytosol]
   Genes: SLC15A1 or SLC15A2 Closed in the default model.

3120. Transport of TrpThrIle, Extracellular
   H+ [extracellular] + Tryptophanyl-Threonyl-Isoleucine [extracellular] -> H+ [cytosol] + Tryptophanyl-Threonyl-Isoleucine [cytosol]
   Genes: SLC15A1 or SLC15A2 Closed in the default model.

3121. Transport of TrpThrtyr, Extracellular
   H+ [extracellular] + Tryptophanyl-Threonyl-Tyrosine [extracellular] -> H+ [cytosol] + Tryptophanyl-Threonyl-Tyrosine [cytosol]
   Genes: SLC15A1 or SLC15A2 Closed in the default model.

3122. Transport of TrptyrGln, Extracellular
   H+ [extracellular] + Tryptophanyl-Tyrosyl-Glutamine [extracellular] -> H+ [cytosol] + Tryptophanyl-Tyrosyl-Glutamine [cytosol]
   Genes: SLC15A1 or SLC15A2 Closed in the default model.

3123. Transport of Trptyrtyr, Extracellular
   H+ [extracellular] + Tryptophanyl-Tyrosyl-Tyrosine [extracellular] -> H+ [cytosol] + Tryptophanyl-Tyrosyl-Tyrosine [cytosol]
   Genes: SLC15A1 or SLC15A2 Closed in the default model.

3124. Transport of TrpValAsp, Extracellular
   H+ [extracellular] + Tryptophanyl-Valyl-Aspartate [extracellular] -> H+ [cytosol] + Tryptophanyl-Valyl-Aspartate [cytosol]
   Genes: SLC15A1 or SLC15A2 Closed in the default model.

3125. Transport of TyrAla, Extracellular
   H+ [extracellular] + Tyrosyl-Alanine [extracellular] -> H+ [cytosol] + Tyrosyl-Alanine [cytosol]
   Genes: SLC15A1 or SLC15A2 Closed in the default model.

3126. Transport of TyrAlaPhe, Extracellular
   H+ [extracellular] + Tyrosyl-Alaninyl-Phenylalanine [extracellular] -> H+ [cytosol] + Tyrosyl-Alaninyl-Phenylalanine [cytosol]
   Genes: SLC15A1 or SLC15A2 Closed in the default model.

3127. Transport of TyrArgGlu, Extracellular
   H+ [extracellular] + Tyrosyl-Arginyl-Glutamate [extracellular] -> H+ [cytosol] + Tyrosyl-Arginyl-Glutamate [cytosol]
   Genes: SLC15A1 or SLC15A2 Closed in the default model.

3128. Transport of TyrArgSer, Extracellular
   H+ [extracellular] + Tyrosyl-Arginyl-Serine [extracellular] -> H+ [cytosol] + Tyrosyl-Arginyl-Serine [cytosol]
   Genes: SLC15A1 or SLC15A2 Closed in the default model.

3129. Transport of TyrAspArg, Extracellular
   H+ [extracellular] + Tyrosyl-Aspartyl-Arginine [extracellular] -> H+ [cytosol] + Tyrosyl-Aspartyl-Arginine [cytosol]
   Genes: SLC15A1 or SLC15A2 Closed in the default model.

3130. Transport of TyrCysGly, Extracellular
   H+ [extracellular] + Tyrosyl-Cysteinyl-Glycine [extracellular] -> H+ [cytosol] + Tyrosyl-Cysteinyl-Glycine [cytosol]
   Genes: SLC15A1 or SLC15A2 Closed in the default model.

3131. Transport of TyrCysThr, Extracellular
   H+ [extracellular] + Tyrosyl-Cysteinyl-Threonine [extracellular] -> H+ [cytosol] + Tyrosyl-Cysteinyl-Threonine [cytosol]
   Genes: SLC15A1 or SLC15A2 Closed in the default model.

3132. Transport of TyrGlu, Extracellular
   H+ [extracellular] + Tyrosyl-Glutamate [extracellular] -> H+ [cytosol] + Tyrosyl-Glutamate [cytosol]
   Genes: SLC15A1 or SLC15A2 Closed in the default model.

3133. Transport of TyrLeuArg, Extracellular
   H+ [extracellular] + Tyrosyl-Leucyl-Arginine [extracellular] -> H+ [cytosol] + Tyrosyl-Leucyl-Arginine [cytosol]
   Genes: SLC15A1 or SLC15A2 Closed in the default model.

3134. Transport of TyrPhetyr, Extracellular
   H+ [extracellular] + Tyrosyl-Phenylalanyl-Tyrosine [extracellular] -> H+ [cytosol] + Tyrosyl-Phenylalanyl-Tyrosine [cytosol]
   Genes: SLC15A1 or SLC15A2 Closed in the default model.

3135. Transport of TyrThr, Extracellular
   H+ [extracellular] + Tyrosyl-Threonine [extracellular] -> H+ [cytosol] + Tyrosyl-Threonine [cytosol]
   Genes: SLC15A1 or SLC15A2 Closed in the default model.

3136. Transport of TyrTrpPhe, Extracellular
   H+ [extracellular] + Tyrosyl-Tryptophanyl-Phenylalanine [extracellular] -> H+ [cytosol] + Tyrosyl-Tryptophanyl-Phenylalanine [cytosol]
   Genes: SLC15A1 or SLC15A2 Closed in the default model.

3137. Transport of Tyrtyr, Extracellular
   H+ [extracellular] + Tyrosyl-Tyrosine [extracellular] -> H+ [cytosol] + Tyrosyl-Tyrosine [cytosol]
   Genes: SLC15A1 or SLC15A2 Closed in the default model.

3138. Transport of TyrValMet, Extracellular
   H+ [extracellular] + Tyrosyl-Valyl-Methionine [extracellular] -> H+ [cytosol] + Tyrosyl-Valyl-Methionine [cytosol]
   Genes: SLC15A1 or SLC15A2 Closed in the default model.

3139. Transport of ValArgGly, Extracellular
   H+ [extracellular] + Valyl-Arginyl-Glycine [extracellular] -> H+ [cytosol] + Valyl-Arginyl-Glycine [cytosol]
   Genes: SLC15A1 or SLC15A2 Closed in the default model.

3140. Transport of ValHisAsn, Extracellular
   H+ [extracellular] + Valyl-Histidyl-Asparagine [extracellular] -> H+ [cytosol] + Valyl-Histidyl-Asparagine [cytosol]
   Genes: SLC15A1 or SLC15A2 Closed in the default model.

3141. Transport of ValLeuPhe, Extracellular
   H+ [extracellular] + Valyl-Leucyl-Phenylalanine [extracellular] -> H+ [cytosol] + Valyl-Leucyl-Phenylalanine [cytosol]
   Genes: SLC15A1 or SLC15A2 Closed in the default model.

3142. Transport of ValLystyr, Extracellular
   H+ [extracellular] + Valyl-Lysyl-Tyrosine [extracellular] -> H+ [cytosol] + Valyl-Lysyl-Tyrosine [cytosol]
   Genes: SLC15A1 or SLC15A2 Closed in the default model.

3143. Transport of ValPheArg, Extracellular
   H+ [extracellular] + Valyl-Phenylalanyl-Arginine [extracellular] -> H+ [cytosol] + Valyl-Phenylalanyl-Arginine [cytosol]
   Genes: SLC15A1 or SLC15A2 Closed in the default model.

3144. Transport of ValProTrp, Extracellular
   H+ [extracellular] + Valyl-Prolyl-Tryptophan [extracellular] -> H+ [cytosol] + Valyl-Prolyl-Tryptophan [cytosol]
   Genes: SLC15A1 or SLC15A2 Closed in the default model.

3145. Transport of ValSerArg, Extracellular
   H+ [extracellular] + Valyl-Seryl-Arginine [extracellular] -> H+ [cytosol] + Valyl-Seryl-Arginine [cytosol]
   Genes: SLC15A1 or SLC15A2 Closed in the default model.

3146. Transport of ValTrpPhe, Extracellular
   H+ [extracellular] + Valyl-Tryptophanyl-Phenylalanine [extracellular] -> H+ [cytosol] + Valyl-Tryptophanyl-Phenylalanine [cytosol]
   Genes: SLC15A1 or SLC15A2 Closed in the default model.

3147. Transport of ValTrpVal, Extracellular
   H+ [extracellular] + Valyl-Tryptophanyl-Valine [extracellular] -> H+ [cytosol] + Valyl-Tryptophanyl-Valine [cytosol]
   Genes: SLC15A1 or SLC15A2 Closed in the default model.

3148. Transport of ValVal, Extracellular
   H+ [extracellular] + Valyl-Valine [extracellular] -> H+ [cytosol] + Valyl-Valine [cytosol]
   Genes: SLC15A1 or SLC15A2 Closed in the default model.

3149. Transport of TrpGlyAsp, Extracellular
   H+ [extracellular] + Tryptophanyl-Glycyl-Aspartate [extracellular] -> H+ [cytosol] + Tryptophanyl-Glycyl-Aspartate [cytosol]
   Genes: SLC15A1 or SLC15A2 Closed in the default model.

3150. Transport of 1-Gamma-Linolenoyl-Cholesterol, Cholesterol-Ester (18:3, Delta 6, 9, 12)
   1-Gamma-Linolenoyl-Cholesterol, Cholesterol-Ester (18:3, Delta 6, 9, 12) [extracellular] <-> 1-Gamma-Linolenoyl-Cholesterol, Cholesterol-Ester (18:3, Delta 6, 9, 12) [cytosol]

3151. Intracellular Transport of 1-Gamma-Linolenoyl-Cholesterol, Cholesterol-Ester (18:3, Delta 6, 9, 12)
   1-Gamma-Linolenoyl-Cholesterol, Cholesterol-Ester (18:3, Delta 6, 9, 12) [cytosol] <-> 1-Gamma-Linolenoyl-Cholesterol, Cholesterol-Ester (18:3, Delta 6, 9, 12) [lysosome]

3152. Transport of 1-Gamma-Linolenoyl-Cholesterol, Cholesterol-Ester (18:2, Delta 9, 12)
   1-Linoleoyl-Cholesterol, Cholesterol-Ester (18:2, Delta 9, 12) [extracellular] <-> 1-Linoleoyl-Cholesterol, Cholesterol-Ester (18:2, Delta 9, 12) [cytosol]

3153. Intracellular Transport of 1-Linoleoyl-Cholesterol, Cholesterol-Ester (18:2, Delta 9, 12)
   1-Linoleoyl-Cholesterol, Cholesterol-Ester (18:2, Delta 9, 12) [cytosol] <-> 1-Linoleoyl-Cholesterol, Cholesterol-Ester (18:2, Delta 9, 12) [lysosome]

3154. Transport of 1-Vaccenoyl-Cholesterol, Cholesterol-Ester (18:1, Delta 11)
   1-Vaccenoyl-Cholesterol, Cholesterol-Ester (18:1, Delta 11) [extracellular] <-> 1-Vaccenoyl-Cholesterol, Cholesterol-Ester (18:1, Delta 11) [cytosol]

3155. Intracellular Transport of 1-Vaccenoyl-Cholesterol, Cholesterol-Ester (18:1, Delta 11)
   1-Vaccenoyl-Cholesterol, Cholesterol-Ester (18:1, Delta 11) [cytosol] <-> 1-Vaccenoyl-Cholesterol, Cholesterol-Ester (18:1, Delta 11) [lysosome]

3156. Transport of 1-Timnodnoyl-Cholesterol, Cholesterol-Ester (20:5, Delta 5, 8, 11, 14, 17)
   1-Timnodnoyl-Cholesterol, Cholesterol-Ester (20:5, Delta 5,8,11,14,17) [extracellular] <-> 1-Timnodnoyl-Cholesterol, Cholesterol-Ester (20:5, Delta 5,8,11,14,17) [cytosol]

3157. Intracellular Transport of 1-Timnodnoyl-Cholesterol, Cholesterol-Ester (20:5, Delta 5, 8, 11, 14, 17)
   1-Timnodnoyl-Cholesterol, Cholesterol-Ester (20:5, Delta 5,8,11,14,17) [cytosol] <-> 1-Timnodnoyl-Cholesterol, Cholesterol-Ester (20:5, Delta 5,8,11,14,17) [lysosome]

3158. Transport of Cholesteryl Arachidonate, Cholesterol-Ester (20:4, Delta 5, 8, 11, 14)
   Cholesteryl Arachidonate, Cholesterol-Ester (20:4, Delta 5,8,11,14) [extracellular] <-> Cholesteryl Arachidonate, Cholesterol-Ester (20:4, Delta 5,8,11,14) [cytosol]

3159. Intracellular Transport of Cholesteryl Arachidonate, Cholesterol-Ester (20:4, Delta 5, 8, 11, 14)
   Cholesteryl Arachidonate, Cholesterol-Ester (20:4, Delta 5,8,11,14) [cytosol] <-> Cholesteryl Arachidonate, Cholesterol-Ester (20:4, Delta 5,8,11,14) [lysosome]

3160. Transport of Cholesteryl Docosahexanoate, Cholesterol-Ester (22:6, Delta 4, 7, 10, 13, 16, 19)
   Cholesteryl Docosahexanoate, Cholesterol-Ester (22:6, Delta 4,7,10,13,16,19) [extracellular] <-> Cholesteryl Docosahexanoate, Cholesterol-Ester (22:6, Delta 4,7,10,13,16,19) [cytosol]

3161. Intracellular Transport of Cholesteryl Docosahexanoate, Cholesterol-Ester (22:6, Delta 4, 7, 10, 13, 16, 19)
   Cholesteryl Docosahexanoate, Cholesterol-Ester (22:6, Delta 4,7,10,13,16,19) [cytosol] <-> Cholesteryl Docosahexanoate, Cholesterol-Ester (22:6, Delta 4,7,10,13,16,19) [lysosome]

3162. Transport of 3-Hydroxy Butyryl Carnitine
   3-Hydroxy Butyryl Carnitine [extracellular] <-> 3-Hydroxy Butyryl Carnitine [cytosol]

3163. Transport of 3-Hydroxydodecanoylcarnitine
   3-Hydroxydodecanoylcarnitine [extracellular] <-> 3-Hydroxydodecanoylcarnitine [cytosol]

3164. Transport of 3-Hydroxydecanoylcarnitine
   3-Hydroxydecanoylcarnitine [extracellular] <-> 3-Hydroxydecanoylcarnitine [cytosol]

3165. Transport of 3-Hydroxyhexadecenoylcarnitine
   3-Hydroxyhexadecenoylcarnitine [extracellular] <-> 3-Hydroxyhexadecenoylcarnitine [cytosol]

3166. Transport of 3-Hydroxyhexadecanoylcarnitine
   3-Hydroxyhexadecanoylcarnitine [extracellular] <-> 3-Hydroxyhexadecanoylcarnitine [cytosol]

3167. Transport of 3-Hydroxy-Isovaleryl Carnitine
   3-Hydroxy-Isovaleryl Carnitine [extracellular] <-> 3-Hydroxy-Isovaleryl Carnitine [cytosol]

3168. Transport of 3-Hydroxyoctadecadienoylcarnitine
   3-Hydroxyoctadecadienoylcarnitine [extracellular] <-> 3-Hydroxyoctadecadienoylcarnitine [cytosol]

3169. Transport of 3-Hydroxyoctadecanoyl Carnitine
   3-Hydroxyoctadecanoyl Carnitine [extracellular] <-> 3-Hydroxyoctadecanoyl Carnitine [cytosol]

3170. Transport of 3-Hydroxy-Octadecenoyl Carnitine
   3-Hydroxy-Octadecenoyl Carnitine [extracellular] -> 3-Hydroxy-Octadecenoyl Carnitine [cytosol] Closed in the default model.

3171. Transport of 3-Hydroxy-Tetradecanoyl Carnitine
   3-Hydroxy-Tetradecanoyl Carnitine [extracellular] <-> 3-Hydroxy-Tetradecanoyl Carnitine [cytosol]

3172. Transport of 3-Hydroxy Tetradecenoyl-7-Carnitine
   3-Hydroxy Tetradecenoyl-7-Carnitine [extracellular] <-> 3-Hydroxy Tetradecenoyl-7-Carnitine [cytosol]

3173. Transport of 3-Hydroxy Trans7, 10-Hexadecadienoyl Carnitine
   3-Hydroxy Trans7,10-Hexadecadienoyl Carnitine [extracellular] <-> 3-Hydroxy Trans7,10-Hexadecadienoyl Carnitine [cytosol]

3174. Transport of 3-Hydroxy Trans5, 8Tetradecadienoyl Carnitine
   3-Hydroxy Trans5,8Tetradecadienoyl Carnitine [extracellular] <-> 3-Hydroxy Trans5,8Tetradecadienoyl Carnitine [cytosol]

3175. Transport of Decenoyl Carnitine
   Decenoyl Carnitine [extracellular] -> Decenoyl Carnitine [cytosol] Closed in the default model.

3176. Transport of Decanoyl Carnitine
   Decanoyl Carnitine [extracellular] <-> Decanoyl Carnitine [cytosol]

3177. Transport of Sebacoyl Carnitine
   Sebacoyl Carnitine [extracellular] <-> Sebacoyl Carnitine [cytosol]

3178. Transport of Dodecanedioyl Carnitine
   Dodecanedioyl Carnitine [extracellular] <-> Dodecanedioyl Carnitine [cytosol]

3179. Transport of Hexadecanedioic Acid Mono-L-Carnitine Ester
   Hexadecanedioic Acid Mono-L-Carnitine Ester [extracellular] <-> Hexadecanedioic Acid Mono-L-Carnitine Ester [cytosol]

Subsystem: Transport reactions